Pathway: Metabolic pathways - Corynebacterium comes (part 6 of 6)
KEGG pathway ccoe01100
Organism: Corynebacterium comes (Prokaryotes > Bacteria > Actinomycetota > Corynebacterium)
Projected from a reference pathway through KEGG orthologs, so not all of it need apply to this organism.

Further reactions:
- Biotinyl-5'-AMP <=> Holo-[carboxylase]. Biotinyl-5'-AMP + Apo-[carboxylase] <=> AMP + Holo-[carboxylase] (R05145, EC 6.3.4.15). Catalysed by BirA family transcriptional regulator, biotin operon repressor / biotin---[acetyl-CoA-carboxylase] ligase: birA.
- Urea <=> HCO3-. Urea + 2 H2O <=> HCO3- + 2 Ammonia (R13420, EC 3.5.1.5). Catalysed by urease subunit alpha: ureC (CETAM_11955); urease subunit beta: ureB (CETAM_11950); urease subunit gamma: ureA (CETAM_11945).
- HCO3- <=> CO2. HCO3- + H+ <=> CO2 + H2O (R10092, EC 4.2.1.1). Catalysed by carbonic anhydrase: cynT (CETAM_11525).
- ADP-glucose <=> alpha-Maltose 1-phosphate. ADP-glucose + D-Glucose 1-phosphate <=> ADP + alpha-Maltose 1-phosphate (R11530, EC 2.4.1.342). Catalysed by alpha-maltose-1-phosphate synthase: glgA1 (CETAM_05030).
- alpha-Maltose 1-phosphate <=> Amylose. alpha-Maltose 1-phosphate + Amylose(n) <=> Orthophosphate + Amylose(n+2) (R09994, EC 2.4.99.16). Catalysed by starch synthase (maltosyl-transferring): glgE (CETAM_05525).
- Starch <=> Dextrin. Starch <=> Dextrin + Maltose (R02112, EC 3.2.1.1, 3.2.1.133). Catalysed by cyclomaltodextrinase / maltogenic alpha-amylase / neopullulanase: CETAM_04295; maltose alpha-D-glucosyltransferase / alpha-amylase: treS (CETAM_09835).
- Cyclomaltodextrin <=> Maltodextrin. Cyclomaltodextrin + H2O <=> Maltodextrin (R03122, EC 3.2.1.54). Catalysed by cyclomaltodextrinase / maltogenic alpha-amylase / neopullulanase: CETAM_04295.
- Maltodextrin <=> Maltose. Maltodextrin + H2O <=> Maltose (R11262, EC 3.2.1.1, 3.2.1.133). Catalysed by cyclomaltodextrinase / maltogenic alpha-amylase / neopullulanase: CETAM_04295; maltose alpha-D-glucosyltransferase / alpha-amylase: treS.
- Maltose <=> alpha,alpha-Trehalose (R01557, EC 5.4.99.16). Catalysed by maltose alpha-D-glucosyltransferase / alpha-amylase: treS.
- Maltose <=> D-Glucose. Amylose + n D-Glucose <=> n Maltose (R05196, EC 2.4.1.25). Catalysed by 4-alpha-glucanotransferase: malQ.
- Maltose <=> alpha-Maltose 1-phosphate. ATP + Maltose <=> ADP + alpha-Maltose 1-phosphate (R09945, EC 2.7.1.175). Catalysed by maltokinase: mak (CETAM_09840).
- 4a-Hydroxytetrahydrobiopterin <=> Dihydrobiopterin. 4a-Hydroxytetrahydrobiopterin <=> Dihydrobiopterin + H2O (R04734, EC 4.2.1.96). Catalysed by 4a-hydroxytetrahydrobiopterin dehydratase: CETAM_02045.
- Tetrahydrobiopterin <=> 7,8-Dihydrobiopterin. Tetrahydrobiopterin + NADP+ <=> 7,8-Dihydrobiopterin + NADPH + H+ (R11765, EC 1.5.1.3). Catalysed by dihydrofolate reductase: folA.
- Naringenin <=> Naringenin 7-O-beta-D-glucoside. Naringenin 7-O-beta-D-glucoside + H2O <=> Naringenin + beta-D-Glucose (R13081, EC 3.2.1.21). Catalysed by beta-glucosidase: bglX.
- (S)-4-Hydroxymandelonitrile <=> Dhurrin. Dhurrin + H2O <=> (S)-4-Hydroxymandelonitrile + beta-D-Glucose (R10035, EC 3.2.1.21). Catalysed by beta-glucosidase: bglX.
- Reduced FMN <=> FMN. Reduced FMN + NADP+ <=> FMN + NADPH + H+ (R05706, EC 1.5.1.38). Catalysed by FMN reductase: CETAM_07310.
- Trimethylamine <=> Trimethylamine N-oxide. Trimethylamine + NADPH + H+ + Oxygen <=> Trimethylamine N-oxide + NADP+ + H2O (R05623, EC 1.14.13.148). Catalysed by trimethylamine monooxygenase: CETAM_05160.
- Propanoate <=> Propanoyl phosphate. ATP + Propanoate <=> ADP + Propanoyl phosphate (R01353, EC 2.7.2.1). Catalysed by acetate kinase: ackA.
- D-Tagatose 6-phosphate <=> D-Tagatose 1,6-bisphosphate. D-Tagatose 6-phosphate + ATP <=> D-Tagatose 1,6-bisphosphate + ADP (R03236, EC 2.7.1.11). Catalysed by ATP-dependent phosphofructokinase / diphosphate-dependent phosphofructokinase: pfkA.
- myo-Inositol 4-phosphate <=> myo-Inositol. myo-Inositol 4-phosphate + H2O <=> myo-Inositol + Orthophosphate (R01186, EC 3.1.3.25). Catalysed by myo-inositol-1(or 4)-monophosphatase: suhB, impA.
- 4-Aminobutyraldehyde <=> 4-Aminobutanoate. 4-Aminobutyraldehyde + NADP+ + H2O <=> 4-Aminobutanoate + NADPH + H+ (R01986, EC 1.2.1.3). Catalysed by aldehyde dehydrogenase (NAD+): gabD1, geoB.
- 4-Aminobutyraldehyde <=> 4-Aminobutanoate. 4-Aminobutyraldehyde + NAD+ + H2O <=> 4-Aminobutanoate + NADH + H+ (R02549, EC 1.2.1.3). Catalysed by aldehyde dehydrogenase (NAD+): gabD1, geoB.
- 3,4-Dihydroxymandelaldehyde <=> 3,4-Dihydroxyphenylethyleneglycol. 3,4-Dihydroxyphenylethyleneglycol + NAD+ <=> 3,4-Dihydroxymandelaldehyde + NADH + H+ (R04880, EC 1.1.1.1). Catalysed by alcohol dehydrogenase, propanol-preferring: adhT, adh1, adh3, adh4.
- L-Glutamate 5-semialdehyde <=> L-Glutamate. L-Glutamate 5-semialdehyde + NAD+ + H2O <=> L-Glutamate + NADH + H+ (R00245, EC 1.2.1.88). Catalysed by RHH-type transcriptional regulator, proline utilization regulon repressor / proline dehydrogenase / delta 1-pyrroline-5-carboxylate dehydrogenase: putA.
- 3'-Phosphoadenylyl sulfate <=> Adenylyl sulfate. 3'-Phosphoadenylyl sulfate + H2O <=> Adenylyl sulfate + Orthophosphate (R00508, EC 3.1.3.7). Catalysed by 3'(2'), 5'-bisphosphate nucleotidase: cysQ (CETAM_03655); bifunctional oligoribonuclease and PAP phosphatase NrnA: nrnA (CETAM_08060).
- UDP-L-arabinose <=> UDP-L-arabinofuranose (R09009, EC 5.4.99.9). Catalysed by UDP-galactopyranose mutase: glf.
- Raffinose <=> Melibiose. Raffinose + H2O <=> Melibiose + D-Fructose (R02410, EC 3.2.1.26). Catalysed by beta-fructofuranosidase: scrB.
- Stachyose <=> D-Gal alpha 1->6D-Gal alpha 1->6D-Glucose. Stachyose + H2O <=> D-Gal alpha 1->6D-Gal alpha 1->6D-Glucose + D-Fructose (R03635, EC 3.2.1.26). Catalysed by beta-fructofuranosidase: scrB.
- sn-Glycerol 3-phosphate <=> Glycerol. sn-Glycerol 3-phosphate + H2O <=> Glycerol + Orthophosphate (R00841, EC 3.1.3.21). Catalysed by glycerol-1-phosphatase: yutF (CETAM_06275).
- sn-Glycerol 3-phosphate <=> Glycerone phosphate. sn-Glycerol 3-phosphate + NAD+ <=> Glycerone phosphate + NADH + H+ (R00842, EC 1.1.1.94). Catalysed by glycerol-3-phosphate dehydrogenase (NAD(P)+): gpsA (CETAM_05920).
- sn-Glycerol 3-phosphate <=> Glycerone phosphate. sn-Glycerol 3-phosphate + NADP+ <=> Glycerone phosphate + NADPH + H+ (R00844, EC 1.1.1.94). Catalysed by glycerol-3-phosphate dehydrogenase (NAD(P)+): gpsA.
- sn-Glycerol 3-phosphate <=> Glycerol. ATP + Glycerol <=> ADP + sn-Glycerol 3-phosphate (R00847, EC 2.7.1.30). Catalysed by glycerol kinase: glpK (CETAM_12485).
- sn-Glycerol 3-phosphate <=> Glycerone phosphate. sn-Glycerol 3-phosphate + FAD <=> Glycerone phosphate + FADH2 (R00848, EC 1.1.5.3). Catalysed by glycerol-3-phosphate dehydrogenase: glpD (CETAM_07325).
- 3-(Methylthio)propanoate <=> 1,2-Dihydroxy-5-(methylthio)pent-1-en-3-one. 1,2-Dihydroxy-5-(methylthio)pent-1-en-3-one + Oxygen <=> 3-(Methylthio)propanoate + Formate + CO (R07363, EC 1.13.11.53). Catalysed by 1,2-dihydroxy-3-keto-5-methylthiopentene dioxygenase: mtnD.
- CDP-diacylglycerol <=> Phosphatidylglycerophosphate. CDP-diacylglycerol + sn-Glycerol 3-phosphate <=> CMP + Phosphatidylglycerophosphate (R01801, EC 2.7.8.5). Catalysed by CDP-diacylglycerol---glycerol-3-phosphate 3-phosphatidyltransferase: pgsA2 (CETAM_07960).
- Cardiolipin <=> Phosphatidylglycerol. 2 Phosphatidylglycerol <=> Cardiolipin + Glycerol (R07390, EC 2.7.8.-). Catalysed by cardiolipin synthase A/B: cls (CETAM_11835).
- D-Glucose 6-phosphate <=> D-Glucose. ATP + D-Glucose <=> ADP + D-Glucose 6-phosphate (R00299, EC 2.7.1.2). Catalysed by glucokinase: glkA.
- D-Glucose 6-phosphate <=> D-Fructose 6-phosphate (R00771, EC 5.3.1.9). Catalysed by glucose-6-phosphate isomerase: pgi.
- D-Glucose 6-phosphate <=> 1D-myo-Inositol 3-phosphate (R07324, EC 5.5.1.4). Catalysed by myo-inositol-1-phosphate synthase: ino1 (CETAM_12835).
- Cys-Gly <=> Glycine + L-Cysteine. Cys-Gly + H2O <=> L-Cysteine + Glycine (R00899, EC 3.4.11.1, 3.4.11.2). Catalysed by leucyl aminopeptidase: pepA (CETAM_08940); aminopeptidase N: pepN2 (CETAM_10490).
- R-S-Cysteinylglycine <=> S-Substituted L-cysteine. R-S-Cysteinylglycine + H2O <=> S-Substituted L-cysteine + Glycine (R04951, EC 3.4.11.1, 3.4.11.2). Catalysed by leucyl aminopeptidase: pepA; aminopeptidase N: pepN2.
- Glutathione disulfide <=> Glutathione. Hydrogen peroxide + 2 Glutathione <=> Glutathione disulfide + 2 H2O (R00274, EC 1.11.1.9). Catalysed by glutathione peroxidase: gpx1 (CETAM_11300).
- Nitroalkane <=> Nitrite. Ethylnitronate + Oxygen + Reduced FMN <=> Acetaldehyde + Nitrite + FMN + H2O (R00025, EC 1.13.12.16). Catalysed by nitronate monooxygenase: CETAM_04035.
- L-Asparagine <=> L-Aspartate. L-Asparagine + H2O <=> L-Aspartate + Ammonia (R00485, EC 3.5.1.1). Catalysed by L-asparaginase: ansZ (CETAM_08685).
- L-Asparagine <=> L-Aspartate. ATP + L-Aspartate + L-Glutamine + H2O <=> AMP + Diphosphate + L-Asparagine + L-Glutamate (R00578, EC 6.3.5.4). Catalysed by asparagine synthase (glutamine-hydrolysing): asnB (CETAM_08915).
- ITP <=> IMP. ITP + H2O <=> IMP + Diphosphate (R00720, EC 3.6.1.66). Catalysed by XTP/dITP diphosphohydrolase: CETAM_10850.
- ITP <=> IDP. ATP + IDP <=> ADP + ITP (R00722, EC 2.7.4.6). Catalysed by nucleoside-diphosphate kinase: ndk.
- Ethanol <=> Acetaldehyde. Ethanol + NADP+ <=> Acetaldehyde + NADPH + H+ (R00746, EC 1.1.1.2). Catalysed by alcohol dehydrogenase (NADP+): adhC2 (CETAM_01005).
- Ethanol <=> Acetaldehyde. Ethanol + NAD+ <=> Acetaldehyde + NADH + H+ (R00754, EC 1.1.1.1). Catalysed by alcohol dehydrogenase, propanol-preferring: adhT, adh1, adh3, adh4.
- Dolichyl phosphate D-mannose <=> GDP-mannose + Dolichyl phosphate. GDP-mannose + Dolichyl phosphate <=> GDP + Dolichyl phosphate D-mannose (R01009, EC 2.4.1.83). Catalysed by dolichol-phosphate mannosyltransferase: CETAM_06595.
- D-Ribose <=> D-Ribose 5-phosphate. ATP + D-Ribose <=> ADP + D-Ribose 5-phosphate (R01051, EC 2.7.1.15). Catalysed by ribokinase: rbsK (CETAM_09940).
- O-Acetyl-L-homoserine <=> L-Homocysteine. O-Acetyl-L-homoserine + Hydrogen sulfide <=> L-Homocysteine + Acetate (R01287, EC 2.5.1.49). Catalysed by O-acetylhomoserine (thiol)-lyase: metZ.
- Deoxycytidine <=> dCMP. dCMP + H2O <=> Deoxycytidine + Orthophosphate (R01664, EC 3.1.3.5). Catalysed by 5'-nucleotidase: yhcR; 5'-nucleotidase: nagD.
- (R)-S-Lactoylglutathione <=> (R)-Lactate. (R)-S-Lactoylglutathione + H2O <=> Glutathione + (R)-Lactate (R01736, EC 3.1.2.6). Catalysed by hydroxyacylglutathione hydrolase: baeB1 (CETAM_00155), CETAM_07350, baeB2 (CETAM_10185).
- O-Acetyl-L-homoserine <=> L-Homoserine. Acetyl-CoA + L-Homoserine <=> CoA + O-Acetyl-L-homoserine (R01776, EC 2.3.1.31). Catalysed by homoserine O-acetyltransferase/O-succinyltransferase: metX1, metX2.
- O-Acetyl-L-homoserine <=> L-Homocysteine. O-Acetyl-L-homoserine + Thiosulfate + Thioredoxin + H+ <=> L-Homocysteine + Sulfite + Thioredoxin disulfide + Acetate (R02026). Catalysed by cystathionine gamma-synthase: metB; O-acetylhomoserine (thiol)-lyase: metZ.
- Imidazole-4-acetaldehyde <=> Imidazole-4-acetate. Imidazole-4-acetaldehyde + NAD+ + H2O <=> Imidazole-4-acetate + NADH + H+ (R04065, EC 1.2.1.3). Catalysed by aldehyde dehydrogenase (NAD+): gabD1, geoB.
- Nicotinamide-beta-riboside <=> Nicotinamide. Nicotinamide-beta-riboside + Orthophosphate <=> Nicotinamide + alpha-D-Ribose 1-phosphate (R02294, EC 2.4.2.1). Catalysed by purine-nucleoside phosphorylase: deoD.
- Nicotinamide-beta-riboside <=> Nicotinamide D-ribonucleotide. Nicotinamide D-ribonucleotide + H2O <=> Nicotinamide-beta-riboside + Orthophosphate (R02323, EC 3.1.3.5). Catalysed by 5'-nucleotidase: yhcR; 5'-nucleotidase: nagD.
- Nicotinamide D-ribonucleotide <=> NAD+. NAD+ + H2O <=> AMP + Nicotinamide D-ribonucleotide (R00103, EC 3.6.1.22). Catalysed by NAD+ diphosphatase: nudC.
- Nicotinamide D-ribonucleotide <=> NAD+. ATP + Nicotinamide D-ribonucleotide <=> Diphosphate + NAD+ (R00137, EC 2.7.7.18). Catalysed by nicotinate-nucleotide adenylyltransferase: nadD.
- Nicotinamide D-ribonucleotide <=> Nicotinate D-ribonucleotide. Nicotinamide D-ribonucleotide + H2O <=> Nicotinate D-ribonucleotide + Ammonia (R02322, EC 3.5.1.42). Catalysed by nicotinamide-nucleotide amidase: pncC (CETAM_04900), cinA (CETAM_07955).
- Deoxycytidine <=> Deoxyuridine. Deoxycytidine + H2O <=> Deoxyuridine + Ammonia (R02485, EC 3.5.4.5). Catalysed by cytidine deaminase: cdd.
- Deoxyuridine <=> dUMP. dUMP + H2O <=> Deoxyuridine + Orthophosphate (R02102, EC 3.1.3.5). Catalysed by 5'-nucleotidase: yhcR; 5'-nucleotidase: nagD.
- Deoxyuridine <=> Uracil. Deoxyuridine + Orthophosphate <=> Uracil + 2-Deoxy-D-ribose 1-phosphate (R02484, EC 2.4.2.4, 2.4.2.1). Catalysed by thymidine phosphorylase: pdp; purine-nucleoside phosphorylase: deoD.
- beta-D-Fructose 6-phosphate <=> alpha-D-Glucose 6-phosphate. alpha-D-Glucose 6-phosphate <=> beta-D-Fructose 6-phosphate (R02740, EC 5.3.1.9). Catalysed by glucose-6-phosphate isomerase: pgi.
- 2-Deoxy-D-ribose 5-phosphate <=> D-Glyceraldehyde 3-phosphate. 2-Deoxy-D-ribose 5-phosphate <=> D-Glyceraldehyde 3-phosphate + Acetaldehyde (R01066, EC 4.1.2.4). Catalysed by deoxyribose-phosphate aldolase: deoC1 (CETAM_01785), deoC2 (CETAM_08350).
- 2-Deoxy-D-ribose 5-phosphate <=> Deoxyribose. 2-Deoxy-D-ribose 5-phosphate + ADP <=> Deoxyribose + ATP (R02750, EC 2.7.1.15). Catalysed by ribokinase: rbsK.
- 3-Oxoacyl-[acyl-carrier protein] <=> (3R)-3-Hydroxyacyl-[acyl-carrier protein]. (3R)-3-Hydroxyacyl-[acyl-carrier protein] + NADP+ <=> 3-Oxoacyl-[acyl-carrier protein] + NADPH + H+ (R02767, EC 1.1.1.100). Catalysed by 3-oxoacyl-[acyl-carrier protein] reductase: tsaC1, fabG2, ped.
- UDP-N-acetylmuramoyl-L-alanine <=> UDP-N-acetylmuramoyl-L-alanyl-D-glutamate. ATP + UDP-N-acetylmuramoyl-L-alanine + D-Glutamate <=> ADP + Orthophosphate + UDP-N-acetylmuramoyl-L-alanyl-D-glutamate (R02783, EC 6.3.2.9). Catalysed by UDP-N-acetylmuramoylalanine--D-glutamate ligase: murD (CETAM_08760).
- UDP-N-acetylmuramoyl-L-alanyl-gamma-D-glutamyl-L-lysine <=> UDPMurNAc(oyl-L-Ala-D-gamma-Glu-L-Lys-D-Ala-D-Ala). ATP + UDP-N-acetylmuramoyl-L-alanyl-gamma-D-glutamyl-L-lysine + D-Alanyl-D-alanine <=> ADP + Orthophosphate + UDPMurNAc(oyl-L-Ala-D-gamma-Glu-L-Lys-D-Ala-D-Ala) (R04573, EC 6.3.2.10). Catalysed by UDP-N-acetylmuramoyl-tripeptide--D-alanyl-D-alanine ligase: murF.
- UDPMurNAc(oyl-L-Ala-D-gamma-Glu-L-Lys-D-Ala-D-Ala) <=> MurAc(oyl-L-Ala-D-gamma-Glu-L-Lys-D-Ala-D-Ala)-diphospho-undecaprenol. UDPMurNAc(oyl-L-Ala-D-gamma-Glu-L-Lys-D-Ala-D-Ala) + di-trans,poly-cis-Undecaprenyl phosphate <=> UMP + MurAc(oyl-L-Ala-D-gamma-Glu-L-Lys-D-Ala-D-Ala)-diphospho-undecaprenol (R05629, EC 2.7.8.13). Catalysed by phospho-N-acetylmuramoyl-pentapeptide-transferase: mraY.
- MurAc(oyl-L-Ala-D-gamma-Glu-L-Lys-D-Ala-D-Ala)-diphospho-undecaprenol <=> Undecaprenyl-diphospho-N-acetylmuramoyl-(N-acetylglucosamine)-L-alanyl-gamma-D-glutamyl-L-lysyl-D-alanyl-D-alanine. MurAc(oyl-L-Ala-D-gamma-Glu-L-Lys-D-Ala-D-Ala)-diphospho-undecaprenol + UDP-N-acetyl-alpha-D-glucosamine <=> Undecaprenyl-diphospho-N-acetylmuramoyl-(N-acetylglucosamine)-L-alanyl-gamma-D-glutamyl-L-lysyl-D-alanyl-D-alanine + UDP (R05662, EC 2.4.1.227). Catalysed by UDP-N-acetylglucosamine--N-acetylmuramyl-(pentapeptide) pyrophosphoryl-undecaprenol N-acetylglucosamine transferase: murG.
- Undecaprenyl-diphospho-N-acetylmuramoyl-(N-acetylglucosamine)-L-alanyl-gamma-D-glutamyl-L-lysyl-D-alanyl-D-alanine <=> Undecaprenyl-diphospho-N-acetylmuramoyl-(N-acetylglucosamine)-L-alanyl-D-isoglutaminyl-L-lysyl-D-alanyl-D-alanine. ATP + Undecaprenyl-diphospho-N-acetylmuramoyl-(N-acetylglucosamine)-L-alanyl-gamma-D-glutamyl-L-lysyl-D-alanyl-D-alanine + Ammonia <=> ADP + Orthophosphate + Undecaprenyl-diphospho-N-acetylmuramoyl-(N-acetylglucosamine)-L-alanyl-D-isoglutaminyl-L-lysyl-D-alanyl-D-alanine (R05030, EC 6.3.5.13). Catalysed by lipid II isoglutaminyl synthase (glutamine-hydrolysing): CETAM_01320; lipid II isoglutaminyl synthase (glutamine-hydrolysing): CETAM_01325.
- XTP <=> Xanthosine 5'-phosphate. XTP + H2O <=> Xanthosine 5'-phosphate + Diphosphate (R02720, EC 3.6.1.66). Catalysed by XTP/dITP diphosphohydrolase: CETAM_10850.
- Pantetheine <=> Pantetheine 4'-phosphate. ATP + Pantetheine <=> ADP + Pantetheine 4'-phosphate (R02971, EC 2.7.1.33). Catalysed by type I pantothenate kinase: coaA.
- UDP-N-acetylmuramoyl-L-alanine <=> UDP-N-acetylmuramate. ATP + UDP-N-acetylmuramate + L-Alanine <=> ADP + Orthophosphate + UDP-N-acetylmuramoyl-L-alanine (R03193, EC 6.3.2.8). Catalysed by UDP-N-acetylmuramate--alanine ligase: murC (CETAM_08745).
- O-Acetyl-L-homoserine <=> L-Cystathionine. O-Acetyl-L-homoserine + L-Cysteine <=> L-Cystathionine + Acetate (R03217, EC 2.5.1.48). Catalysed by cystathionine gamma-synthase: metB.
- 4-Trimethylammoniobutanal <=> 4-Trimethylammoniobutanoate. 4-Trimethylammoniobutanal + NAD+ + H2O <=> 4-Trimethylammoniobutanoate + NADH + H+ (R03283, EC 1.2.1.3). Catalysed by aldehyde dehydrogenase (NAD+): gabD1, geoB.
- 3-Hydroxyphenylacetate <=> 3,4-Dihydroxyphenylacetate. 3-Hydroxyphenylacetate + Oxygen + NADH + H+ <=> 3,4-Dihydroxyphenylacetate + NAD+ + H2O (R03299, EC 1.14.14.9). Catalysed by 4-hydroxyphenylacetate 3-monooxygenase: nphA1.
- 2-Carboxy-2,5-dihydro-5-oxofuran-2-acetate <=> 3-Carboxy-cis,cis-muconate (R03307, EC 5.5.1.2). Catalysed by 3-carboxy-cis,cis-muconate cycloisomerase: pcaB (CETAM_10315).
- 3-Carboxy-cis,cis-muconate <=> 3,4-Dihydroxybenzoate. 3,4-Dihydroxybenzoate + Oxygen <=> 3-Carboxy-cis,cis-muconate (R01631, EC 1.13.11.3). Catalysed by protocatechuate 3,4-dioxygenase, alpha subunit: pcaG1 (CETAM_10320), pcaG2 (CETAM_13270); protocatechuate 3,4-dioxygenase, beta subunit: pcaH1 (CETAM_10325), pcaH2 (CETAM_13275).
- 2-Carboxy-2,5-dihydro-5-oxofuran-2-acetate <=> 2-Oxo-2,3-dihydrofuran-5-acetate. 2-Carboxy-2,5-dihydro-5-oxofuran-2-acetate <=> 2-Oxo-2,3-dihydrofuran-5-acetate + CO2 (R03470, EC 4.1.1.44). Catalysed by 4-carboxymuconolactone decarboxylase: CETAM_00310, CETAM_05905, CETAM_10310.
- Carbamate <=> Carbamoyl phosphate. ATP + Carbamate <=> ADP + Carbamoyl phosphate (R01395, EC 6.3.5.5). Catalysed by carbamoyl-phosphate synthase large subunit: carB; carbamoyl-phosphate synthase small subunit: carA.
- D-Allose 6-phosphate <=> D-Allulose 6-phosphate (R09030, EC 5.3.1.6). Catalysed by ribose 5-phosphate isomerase B: rpiB.
- L-Selenocysteine <=> L-Alanine + Hydrogen selenide. L-Selenocysteine + Reduced acceptor <=> Hydrogen selenide + L-Alanine + Acceptor (R03599, EC 4.4.1.16). Catalysed by cysteine desulfurase / selenocysteine lyase: csd2 (CETAM_06925).
- Glutaminyl-tRNA <=> L-Glutamyl-tRNA(Gln). Glutaminyl-tRNA + L-Glutamate + Orthophosphate + ADP <=> L-Glutamyl-tRNA(Gln) + L-Glutamine + ATP + H2O (R03905, EC 6.3.5.7). Catalysed by aspartyl-tRNA(Asn)/glutamyl-tRNA(Gln) amidotransferase subunit A: gatA1 (CETAM_05615); aspartyl-tRNA(Asn)/glutamyl-tRNA(Gln) amidotransferase subunit B: gatB (CETAM_05655); aspartyl-tRNA(Asn)/glutamyl-tRNA(Gln) amidotransferase subunit C: gatC (CETAM_05610).
- 3-Hydroxyisovaleryl-CoA <=> 3-Methylcrotonyl-CoA. 3-Hydroxyisovaleryl-CoA <=> 3-Methylcrotonyl-CoA + H2O (R04137, EC 4.2.1.17). Catalysed by enoyl-CoA hydratase: echA1.
- (2S,3S)-3-Hydroxy-2-methylbutanoyl-CoA <=> 2-Methylbut-2-enoyl-CoA. (2S,3S)-3-Hydroxy-2-methylbutanoyl-CoA <=> 2-Methylbut-2-enoyl-CoA + H2O (R04204, EC 4.2.1.17). Catalysed by enoyl-CoA hydratase: echA1.
- 4-Hydroxyphenylethanol <=> 4-Hydroxyphenylacetaldehyde. 4-Hydroxyphenylethanol + NAD+ <=> 4-Hydroxyphenylacetaldehyde + NADH + H+ (R04304, EC 1.1.1.90). Catalysed by aryl-alcohol dehydrogenase: xylB3.
- Phenylpropanoate <=> cis-3-(Carboxy-ethyl)-3,5-cyclo-hexadiene-1,2-diol. Phenylpropanoate + Oxygen + NADH + H+ <=> cis-3-(Carboxy-ethyl)-3,5-cyclo-hexadiene-1,2-diol + NAD+ (R06782, EC 1.14.12.19). Catalysed by 3-phenylpropionate/trans-cinnamate dioxygenase ferredoxin reductase component: thcD1, thcD3, andAa, thcD4.
- 5-Hydroxyindoleacetaldehyde <=> 5-Hydroxyindoleacetate. 5-Hydroxyindoleacetaldehyde + NAD+ + H2O <=> 5-Hydroxyindoleacetate + H+ + NADH (R04903, EC 1.2.1.3). Catalysed by aldehyde dehydrogenase (NAD+): gabD1, geoB.
- L-Selenocysteine <=> L-Selenocystathionine. O-Phosphorylhomoserine + L-Selenocysteine <=> L-Selenocystathionine + Orthophosphate (R04944, EC 2.5.1.48). Catalysed by cystathionine gamma-synthase: metB.
- L-Selenocystathionine <=> Selenohomocysteine. L-Selenocystathionine + H2O <=> Selenohomocysteine + Ammonia + Pyruvate (R04941, EC 4.4.1.13). Catalysed by cysteine-S-conjugate beta-lyase: patB.
- Selenohomocysteine <=> L-Selenomethionine. Selenohomocysteine + 5-Methyltetrahydropteroyltri-L-glutamate <=> L-Selenomethionine + Tetrahydropteroyltri-L-glutamate (R09365, EC 2.1.1.14). Catalysed by 5-methyltetrahydropteroyltriglutamate--homocysteine methyltransferase: metE, xecA1.
- L-Selenomethionine <=> Selenomethionyl-tRNA(Met). ATP + L-Selenomethionine + tRNA(Met) <=> AMP + Diphosphate + Selenomethionyl-tRNA(Met) (R04773, EC 6.1.1.10). Catalysed by methionyl-tRNA synthetase: metG (CETAM_03915).
- L-Selenocysteine <=> L-Selenocystathionine. O-Succinyl-L-homoserine + L-Selenocysteine <=> L-Selenocystathionine + Succinate (R04946, EC 2.5.1.48). Catalysed by cystathionine gamma-synthase: metB.
- D-Urobilinogen <=> Bilirubin beta-diglucuronide. Bilirubin beta-diglucuronide + 2 H2O + 3 Reduced acceptor <=> D-Urobilinogen + 2 D-Glucuronate + 3 Acceptor (R04979, EC 3.2.1.31). Catalysed by beta-glucuronidase: uidA.
- trans-3-Chloroacrylic acid <=> trans-3-Chloroallyl aldehyde. trans-3-Chloroallyl aldehyde + H2O <=> trans-3-Chloroacrylic acid + 2 H+ (R05237, EC 1.2.1.3). Catalysed by aldehyde dehydrogenase (NAD+): gabD1, geoB.
- trans-3-Chloroallyl aldehyde <=> trans-3-Chloro-2-propene-1-ol. trans-3-Chloro-2-propene-1-ol + NAD+ <=> trans-3-Chloroallyl aldehyde + NADH + H+ (R05233, EC 1.1.1.1). Catalysed by alcohol dehydrogenase, propanol-preferring: adhT, adh1, adh3, adh4.
- cis-3-Chloroacrylic acid <=> cis-3-Chloroallyl aldehyde. cis-3-Chloroallyl aldehyde + H2O <=> cis-3-Chloroacrylic acid + 2 H+ (R05238, EC 1.2.1.3). Catalysed by aldehyde dehydrogenase (NAD+): gabD1, geoB.
- cis-3-Chloroallyl aldehyde <=> cis-3-Chloro-2-propene-1-ol. cis-3-Chloro-2-propene-1-ol + NAD+ <=> cis-3-Chloroallyl aldehyde + NADH + H+ (R05234, EC 1.1.1.1). Catalysed by alcohol dehydrogenase, propanol-preferring: adhT, adh1, adh3, adh4.
- Chloroacetic acid <=> Chloroacetaldehyde. Chloroacetaldehyde + NAD+ + H2O <=> Chloroacetic acid + NADH + H+ (R05286, EC 1.2.1.3). Catalysed by aldehyde dehydrogenase (NAD+): gabD1, geoB.
- 2-Chloromaleylacetate <=> 2-Maleylacetate. 2-Chloromaleylacetate + NADH <=> 2-Maleylacetate + NAD+ + Cl- (R05355, EC 1.3.1.32). Catalysed by maleylacetate reductase: tfdF.
- 4-Chlorophenol <=> 4-Chlorocatechol. 4-Chlorophenol + Oxygen + NADPH + H+ <=> 4-Chlorocatechol + NADP+ + H2O (R05441, EC 1.14.13.20). Catalysed by 2,4-dichlorophenol 6-monooxygenase: tfdB (CETAM_00270).
- (R)-Lipoate <=> Lipoyl-AMP. ATP + (R)-Lipoate <=> Diphosphate + Lipoyl-AMP (R07770, EC 6.3.1.20). Catalysed by lipoate---protein ligase: lplA.
- 2-Fluorobenzoate <=> 2-Fluorocyclohexadiene-cis,cis-1,2-diol-1-carboxylate. 2-Fluorobenzoate + NADH + H+ + Oxygen <=> 2-Fluorocyclohexadiene-cis,cis-1,2-diol-1-carboxylate + NAD+ (R08100, EC 1.14.12.10). Catalysed by benzoate/toluate 1,2-dioxygenase subunit alpha: cbdA; benzoate/toluate 1,2-dioxygenase subunit beta: cbdB2; benzoate/toluate 1,2-dioxygenase reductase component: benC.
- 3-Fluorobenzoate <=> 5-Fluorocyclohexadiene-cis,cis-1,2-diol-1-carboxylate. 3-Fluorobenzoate + NADH + H+ + Oxygen <=> 5-Fluorocyclohexadiene-cis,cis-1,2-diol-1-carboxylate + NAD+ (R08109, EC 1.14.12.10). Catalysed by benzoate/toluate 1,2-dioxygenase subunit alpha: cbdA; benzoate/toluate 1,2-dioxygenase subunit beta: cbdB2; benzoate/toluate 1,2-dioxygenase reductase component: benC.
- 5-Fluorocyclohexadiene-cis,cis-1,2-diol-1-carboxylate <=> 4-Fluorocatechol. 5-Fluorocyclohexadiene-cis,cis-1,2-diol-1-carboxylate + NAD+ <=> 4-Fluorocatechol + NADH + CO2 + H+ (R08112, EC 1.3.1.25). Catalysed by dihydroxycyclohexadiene carboxylate dehydrogenase: lvr.
- 4-Fluorocatechol <=> 3-Fluoro-cis,cis-muconate. 4-Fluorocatechol + Oxygen <=> 3-Fluoro-cis,cis-muconate (R08115, EC 1.13.11.1). Catalysed by catechol 1,2-dioxygenase: clcA1, clcA4, clcA5.
- 3-Fluoro-cis,cis-muconate <=> 4-Fluoromuconolactone (R08116, EC 5.5.1.1). Catalysed by muconate cycloisomerase: catB.
- 4-Fluorobenzoate <=> 4-Fluorocyclohexadiene-cis,cis-1,2-diol-1-carboxylate. 4-Fluorobenzoate + NADH + H+ + Oxygen <=> 4-Fluorocyclohexadiene-cis,cis-1,2-diol-1-carboxylate + NAD+ (R08110, EC 1.14.12.10). Catalysed by benzoate/toluate 1,2-dioxygenase subunit alpha: cbdA; benzoate/toluate 1,2-dioxygenase subunit beta: cbdB2; benzoate/toluate 1,2-dioxygenase reductase component: benC.
- 4-Fluorocyclohexadiene-cis,cis-1,2-diol-1-carboxylate <=> 4-Fluorocatechol. 4-Fluorocyclohexadiene-cis,cis-1,2-diol-1-carboxylate + NAD+ <=> 4-Fluorocatechol + NADH + CO2 + H+ (R08113, EC 1.3.1.25). Catalysed by dihydroxycyclohexadiene carboxylate dehydrogenase: lvr.
- Linamarin <=> Acetone cyanohydrin. Linamarin + H2O <=> Acetone cyanohydrin + beta-D-Glucose (R10040, EC 3.2.1.21). Catalysed by beta-glucosidase: bglX.
- Propan-2-ol <=> Acetone. Propan-2-ol + NAD+ <=> Acetone + NADH + H+ (R10703, EC 1.1.1.-). Catalysed by alcohol dehydrogenase: adh2 (CETAM_04740).
- (S)-2-Aminobutanoate <=> 2-Oxobutanoate. (S)-2-Aminobutanoate + 2-Oxoglutarate <=> 2-Oxobutanoate + L-Glutamate (R10991, EC 2.6.1.42). Catalysed by branched-chain amino acid aminotransferase: ilvE1.
- (R)-Lipoate <=> Enzyme N6-(lipoyl)lysine. ATP + (R)-Lipoate + [Lipoyl-carrier protein]-L-lysine <=> Protein N6-(lipoyl)lysine + AMP + Diphosphate (R11143, EC 6.3.1.20). Catalysed by lipoate---protein ligase: lplA.
- (R)-Lipoate <=> Lipoylprotein. ATP + (R)-Lipoate + Glycine cleavage system H <=> Lipoylprotein + AMP + Diphosphate (R12433, EC 6.3.1.20). Catalysed by lipoate---protein ligase: lplA.
- Dihydrolipoate <=> Dihydrolipoyl-AMP. ATP + Dihydrolipoate <=> Dihydrolipoyl-AMP + Diphosphate (R12434). Catalysed by lipoate---protein ligase: lplA.
- Daidzin <=> Daidzein. Daidzin + H2O <=> Daidzein + beta-D-Glucose (R13051, EC 3.2.1.21). Catalysed by beta-glucosidase: bglX.
- 2-Aminoethylphosphonate <=> Phosphonoacetaldehyde. 2-Aminoethylphosphonate + Oxygen + H2O <=> Phosphonoacetaldehyde + Ammonia + Hydrogen peroxide (R13389, EC 1.5.3.27). Catalysed by 2-(methylaminoethyl)phosphonate oxidase: CETAM_09890.

Other genes on the map:
- atpB (CETAM_05455): ATP synthase subunit a [K02108]
- atpF (CETAM_05465): ATP synthase subunit b [K02109]
- atpE (CETAM_05460): ATP synthase subunit c [K02110]
- atpA (CETAM_05475): ATP synthase subunit alpha [K02111; EC 7.1.2.2, 7.2.2.1]
- atpD (CETAM_05485): ATP synthase subunit beta [K02112; EC 7.1.2.2, 7.2.2.1]
- atpH (CETAM_05470): ATP synthase subunit delta [K02113]
- atpC (CETAM_05490): ATP synthase epsilon chain [K02114]
- atpG (CETAM_05480): ATP synthase gamma chain [K02115]
- ctaD (CETAM_10940): Cytochrome c oxidase subunit 1 [K02274; EC 7.1.1.9]
- ctaC (CETAM_08910): Cytochrome c oxidase subunit 2 precursor [K02275; EC 7.1.1.9]
- ctaE (CETAM_08900): Cytochrome c oxidase subunit 3 [K02276; EC 7.1.1.9]
- nagB (CETAM_11485): Glucosamine-6-phosphate deaminase [K02564; EC 3.5.99.6]
- pbpB2 (CETAM_08780): Penicillin-binding protein PbpB [K03587; EC 3.4.16.4]
- tsaM1 (CETAM_07705): Toluene-4-sulfonate monooxygenase system iron-sulfur subunit TsaM1 [K03862; EC 1.14.13.82]
- pobB2 (CETAM_07710): Phenoxybenzoate dioxygenase subunit beta [K03863]
- CETAM_06545: NADH dehydrogenase-like protein [K03885; EC 1.6.5.9]
- qcrC (CETAM_08895): Menaquinol-cytochrome c reductase cytochrome c subunit [K03889; EC 7.1.1.8]
- aioB (CETAM_08890): Arsenite oxidase subunit AioB precursor [K03890; EC 7.1.1.8]
- petB (CETAM_08885): Cytochrome b6 [K03891; EC 7.1.1.8]
- pbpA (CETAM_00175): Penicillin-binding protein A [K05364]
- dac (CETAM_11655): D-alanyl-D-alanine carboxypeptidase precursor [K07259; EC 3.4.16.4, 3.4.21.-]
- aftA (CETAM_01070): Arabinofuranosyltransferase AftA [K13686; EC 2.4.2.46]
- CETAM_12440: hypothetical protein [K13687; EC 2.4.2.-]
- desA1 (CETAM_03250): Stearoyl-CoA 9-desaturase [K22769; EC 1.14.19.-]
- CETAM_03245: Stearoyl-CoA 9-desaturase electron transfer partner [K22770]
- ctaF (CETAM_08905): Cytochrome c oxidase polypeptide 4 [K27109; EC 7.1.1.9]
- lytR (CETAM_03135): Transcriptional regulator LytR [K27775]

Modules complete in this genome:
- Lysine biosynthesis, DAP dehydrogenase pathway, aspartate => lysine (M00526)
- Valine/isoleucine biosynthesis, pyruvate => valine / 2-oxobutanoate => isoleucine (M00019)
- Serine biosynthesis, glycerate-3P => serine (M00020)
- Cysteine biosynthesis, serine => cysteine (M00021)
- Shikimate pathway, phosphoenolpyruvate + erythrose-4P => chorismate (M00022)
- Tryptophan biosynthesis, chorismate => tryptophan (M00023)
- Tetrahydrofolate biosynthesis, GTP => THF (M00126)
- C10-C20 isoprenoid biosynthesis, bacteria (M00364)
- C10-C20 isoprenoid biosynthesis, archaea (M00365)
- Histidine biosynthesis, PRPP => histidine (M00026)
- Ornithine biosynthesis, glutamate => ornithine (M00028)
- De novo purine biosynthesis, PRPP + glutamine => IMP (M00048)
- Adenine ribonucleotide biosynthesis, IMP => ADP,ATP (M00049)
- Guanine ribonucleotide biosynthesis, IMP => GDP,GTP (M00050)
- Pyrimidine ribonucleotide biosynthesis, UMP => UDP/UTP,CDP/CTP (M00052)
- beta-Oxidation, acyl-CoA synthesis (M00086)
- C1-unit interconversion, prokaryotes (M00140)
- Citrate cycle, first carbon oxidation, oxaloacetate => 2-oxoglutarate (M00010)
- Citrate cycle, second carbon oxidation, 2-oxoglutarate => oxaloacetate (M00011)
- Glyoxylate cycle (M00012)
- Glycolysis, core module involving three-carbon compounds (M00002)
- Gluconeogenesis, oxaloacetate => fructose-6P (M00003)
- Pentose phosphate pathway (Pentose phosphate cycle) (M00004)
- PRPP biosynthesis, ribose-5P => PRPP (M00005)
- Pentose phosphate pathway, oxidative phase, glucose-6P => ribulose-5P (M00006)
- Glycolysis (Embden-Meyerhof pathway), glucose => pyruvate (M00001)
- NAD biosynthesis, aspartate => quinolinate => NAD (M00115)
- Pantothenate biosynthesis, valine/L-aspartate => pantothenate (M00119)
- Pentose phosphate pathway, non-oxidative phase, fructose-6P => ribose-5P (M00007)
- Citrate cycle (TCA cycle, Krebs cycle) (M00009)
- Proline biosynthesis, glutamate => proline (M00015)
- Lysine biosynthesis, succinyl-DAP pathway, aspartate => lysine (M00016)
- Methionine biosynthesis, aspartate => homoserine => methionine (M00017)
- Threonine biosynthesis, aspartate => homoserine => threonine (M00018)
- Coenzyme A biosynthesis, pantothenate => CoA (M00120)
- C5 isoprenoid biosynthesis, non-mevalonate pathway (M00096)
- Cytochrome bc1 complex respiratory unit (M00151)
- Cytochrome c oxidase, prokaryotes (M00155)
- UDP-Glc biosynthesis, Glc => UDP-Glc (M00549)
- Glycine cleavage system (M00621)
- Benzoate degradation, benzoate => catechol / methylbenzoate => methylcatechol (M00551)
- Catechol ortho-cleavage, catechol => 3-oxoadipate (M00568)
- Isoleucine biosynthesis, threonine => 2-oxobutanoate => isoleucine (M00570)
- F-type ATPase, prokaryotes and chloroplasts (M00157)
- Phosphate acetyltransferase-acetate kinase pathway, acetyl-CoA => acetate (M00579)
- Leucine biosynthesis, 2-oxoisovalerate => 2-oxoisocaproate (M00432)
- Fatty acid biosynthesis, elongation (M00083)
- CAM (Crassulacean acid metabolism), dark (M00168)
- Pyruvate oxidation, pyruvate => acetyl-CoA (M00307)
- Arginine biosynthesis, ornithine => arginine (M00844)
- dTDP-L-Rha biosynthesis, Glc-1P => dTDP-L-Rha (M00793)
- Lipoic acid biosynthesis, plants and bacteria, octanoyl-ACP => dihydrolipoyl-E2/H (M00881)
- Proline degradation, proline => glutamate (M00970)
- Heme biosynthesis, bacteria, glutamyl-tRNA => coproporphyrin III => heme (M00926)
- UDP-GlcNAc biosynthesis, prokaryotes, Fru-6P => UDP-GlcNAc (M00909)
- Pyridoxal phosphate biosynthesis, R5P + glyceraldehyde-3P + glutamine => pyridoxal-P (M00916)
- UDP-MurNAc biosynthesis, Fru-6P => UDP-MurNAc (M00995)
- Galactofuranan biosynthesis, decaprenyl phosphate + UDP-GlcNAc (+ dTDP-Rha/UDP-Galf) => GL-5 (M00888)
- Mycolic acid biosynthesis, meromycolic acid + alpha-carboxyacyl-CoA + trehalose => TMM => TDM/mAGP/GMM (M00887)
- UDP-Galf biosynthesis, UDP-Glc => UDP-Galf (M01004)
- Methylcitrate cycle (M00982)
- GDP-Man biosynthesis, Fru-6P => GDP-Man (M01000)
